Organism: Rattus norvegicus
Category: Metabolic

## Summary
A triglyceride (TG, triacylglycerol, TAG, or triacylglyceride) is an ester derived from glycerol and three fatty acids. Triglycerides are the main constituents of body fat in humans and other animals, as well as vegetable fat. They are also present in the blood to enable the bidirectional transference of adipose fat and blood glucose from the liver, and are a major component of human skin oils (Wikipedia). De novo biosynthesis of triglycerides is also known as the phosphatidic acid pathway, and it is mainly associated with the liver and adipose tissue. All membrane-localized enzymes are coloured dark green in the image. First, dihydroxyacetone phosphate (or glycerone phosphate) from glycolysis is used by the cytosolic enzyme glycerol-3-phosphate dehydrogenase [NAD(+)] to synthesize sn-glycerol 3-phosphate. Second, the mitochondrial outer membrane enzyme glycerol-3-phosphate acyltransferase esterifies an acyl-group to the sn-1 position of sn-glycerol 3-phosphate to form 1-acyl-sn-glycerol 3-phosphate (lysophosphatidic acid or LPA). The next three steps are localized to the endoplasmic reticulum membrane. The enzyme 1-acyl-sn-glycerol-3-phosphate acyltransferase converts LPA into phosphatidic acid (1,2-diacyl-sn-glycerol 3-phosphate) by esterifying an acyl-group to the sn-2 position of the glycerol backbone. Next, magnesium-dependent phosphatidate phosphatase catalyzes the conversion of phosphatidic acid into diacylglycerol. Last, the enzyme diacylglycerol O-acyltransferase synthesizes triacylglycerol from diacylglycerol and a fatty acyl-CoA.

## Reactions
1. NADH + Dihydroxyacetone phosphate + Hydrogen Ion => NAD + Glycerol 3-phosphate; catalysed by Glycerol-3-phosphate dehydrogenase [NAD(+)], cytoplasmic (Gpd1l)
2. Pentadecanoyl-CoA + Glycerol 3-phosphate => Coenzyme A + LPA(15:0/0:0); catalysed by Glycerol-3-phosphate acyltransferase 2, mitochondrial (Gpat2)
3. Transport: LPA(15:0/0:0) [Mitochondrial Outer Membrane] => LPA(15:0/0:0) [Endoplasmic Reticulum Membrane]
4. LPA(15:0/0:0) + Eicosatetraenoyl-CoA => Coenzyme A + PA(15:0/20:4(8Z,11Z,14Z,17Z)); catalysed by 1-acylglycerol-3-phosphate O-acyltransferase 1
5. Water + PA(15:0/20:4(8Z,11Z,14Z,17Z)) => DG(15:0/20:4(8Z,11Z,14Z,17Z)/0:0) + Phosphate; catalysed by Lipin 2
6. DG(15:0/20:4(8Z,11Z,14Z,17Z)/0:0) + Docosanoyl-CoA => Coenzyme A + TG(15:0/20:4(8Z,11Z,14Z,17Z)/22:0); catalysed by Diacylglycerol O-acyltransferase (Dgat1)

## Linked pathways
Glycolysis via Dihydroxyacetone phosphate

## Proteins
Glycerol-3-phosphate dehydrogenase [NAD(+)] (Gpd1l, D3ZAP9); Glycerol-3-phosphate acyltransferase 2, mitochondrial (Gpat2, D3ZI76); 1-acylglycerol-3-phosphate O-acyltransferase 1; Lipin 2; Diacylglycerol O-acyltransferase 1 (Dgat1, Q9ERM3)

## Metabolites
Coenzyme A; DG(15:0/20:4(8Z,11Z,14Z,17Z)/0:0); Dihydroxyacetone phosphate; Docosanoyl-CoA; Eicosatetraenoyl-CoA; Glycerol 3-phosphate; Hydrogen Ion; LPA(15:0/0:0); NAD; NADH; PA(15:0/20:4(8Z,11Z,14Z,17Z)); Pentadecanoyl-CoA; Phosphate; TG(15:0/20:4(8Z,11Z,14Z,17Z)/22:0); Water

Pathway: De Novo Triacylglycerol Biosynthesis TG(15:0/20:4(8Z,11Z,14Z,17Z)/22:0) (SMP0089070, PW090089)